Amino sugar and nucleotide sugar metabolism in Parasphaerochaeta coccoides DSM 17374
Subsystem of KBase model GCF_000208385.1, a genome-scale metabolic model of Parasphaerochaeta coccoides DSM 17374. It holds 8 reactions and 6 genes.
The model file names no subsystems; reactions are grouped by the subsystem or pathway that their identifiers have in BiGG, VMH, KEGG or MetaCyc, so a group may be only a fragment of its pathway.

1. N-Acetyl-D-glucosamine-6-phosphate amidohydrolase, EC 3.5.1.25
   H2O + N-Acetyl-D-glucosamine 6-phosphate <=> Acetate + D-Glucosamine phosphate  (cytosol)
   Genes: SPICO_RS09460

2. D-glucosamine-6-phosphate aminohydrolase (ketol isomerizing), EC 3.5.99.6
   H2O + D-Glucosamine phosphate => NH3 + D-fructose-6-phosphate  (cytosol)
   Genes: SPICO_RS01400

3. UDP-N-acetylmuramate:NADP+ oxidoreductase, EC 1.1.1.158, 1.3.1.98
   NADP + UDP-MurNAc <=> NADPH + H+ + UDP-N-acetylglucosamine enolpyruvate  (cytosol)
   Genes: SPICO_RS01895

4. Phosphoenolpyruvate:UDP-N-acetyl-D-glucosamine 1-carboxyvinyl-transferase, EC 2.5.1.7
   UDP-N-acetylglucosamine + Phosphoenolpyruvate <=> Phosphate + UDP-N-acetylglucosamine enolpyruvate  (cytosol)
   Genes: SPICO_RS00135

5. chitobiose N-acetylglucosaminohydrolase, EC 3.2.1.52
   H2O + Chitobiose => 2 N-Acetyl-D-glucosamine  (cytosol)
   Genes: SPICO_RS04630

6. N-Acetyl-D-glucosamine 1-phosphate 1,6-phosphomutase, EC 5.4.2.3
   N-Acetyl-D-glucosamine 6-phosphate => N-Acetyl-D-glucosamine1-phosphate  (cytosol)

7. UTP:N-acetyl-alpha-D-glucosamine-1-phosphate uridylyltransferase, EC 2.7.7.23
   UTP + N-Acetyl-D-glucosamine1-phosphate => PPi + UDP-N-acetylglucosamine  (cytosol)

8. UDP-N-acetyl-D-glucosamine 4-epimerase, EC 5.1.3.2, 5.1.3.7
   UDP-N-acetylglucosamine <=> UDP-N-acetyl-D-galactosamine  (cytosol)
   Genes: SPICO_RS04935